One subsystem of Path2Models BMID000000142085, a genome-scale metabolic model of Salmonella enterica subsp. enterica serovar Heidelberg str. B182: 13 reactions and 16 genes.
The model assigns no subsystems; reactions are grouped by the KEGG pathway of their KEGG reaction, so a group may be only a fragment of its pathway. Arrows are two-way because the pipeline did not curate directions.

1. ATP:FMN adenylyltransferase, EC 2.7.7.2
   H(+) + ATP + flavin mononucleotide <-> diphosphate(3-) + FAD  (intracellular)
   Genes: SU5_0681 or MetaCyc_GH9O_54_MONOMER
   KEGG R00161

2. GTP 7,8-8,9-dihydrolase (diphosphate-forming), EC 3.5.4.25
   3 H2O + GTP <-> 2 H(+) + diphosphate(3-) + formate + 2,5-diamino-4-hydroxy-6-(5-phosphonatoribosylamino)pyrimidine(3-)  (intracellular)
   Genes: SU5_02320 or MetaCyc_GH9O_1537_MONOMER
   KEGG R00425

3. 2,5-Diamino-6-hydroxy-4-(5-phosphoribosylamino)-pyrimidine 2-aminohydrolase, EC 3.5.4.26
   H(+) + H2O + 2,5-diamino-4-hydroxy-6-(5-phosphonatoribosylamino)pyrimidine(3-) <-> NH4(+) + 5-amino-6-(5-phospho-D-ribosylamino)uracil  (intracellular)
   Genes: SU5_01108 or MetaCyc_GH9O_3160_MONOMER
   KEGG R03459

4. 5-amino-6-(5-phosphoribitylamino)uracil:NADP+ 1'-oxidoreductase, EC 1.1.1.193
   H(+) + 5-amino-6-(5-phospho-D-ribosylamino)uracil + NADPH <-> 5-amino-6-(5-phospho-D-ribitylamino)uracil + NADP(+)  (intracellular)
   Genes: SU5_01108 or MetaCyc_GH9O_3160_MONOMER
   KEGG R03458

5. R07280, EC 3.1.3.-
   5-amino-6-(D-ribitylamino)uracil + phosphate <-> 5-amino-6-(5-phospho-D-ribitylamino)uracil + H2O  (intracellular)
   KEGG R07280

6. FMNH2:NADP+ oxidoreductase, EC 1.5.1.-, 1.5.1.29, 1.5.1.38, 1.5.1.39
   2 H(+) + flavin mononucleotide + NADPH <-> FMNH2 + NADP(+)  (intracellular)
   Genes: SU5_088 or MetaCyc_GH9O_4926_MONOMER
   KEGG R05706

7. FMNH2:NAD+ oxidoreductase, EC 1.5.1.-, 1.5.1.29, 1.5.1.39, 1.5.1.41, 1.5.1.42
   2 H(+) + NADH(2-) + flavin mononucleotide <-> FMNH2 + NAD(+)  (intracellular)
   Genes: SU5_088
   KEGG R05705

8. D-ribulose 5-phosphate formate-lyase (L-3,4-dihydroxybutan-2-one 4-phosphate-forming), EC 4.1.99.12
   H(+) + 1-deoxy-L-glycero-tetrulose 4-phosphate + formate <-> D-ribulose 5-phosphate(2-)  (intracellular)
   Genes: SU5_03691 or MetaCyc_GH9O_3978_MONOMER
   KEGG R07281

9. riboflavin-5-phosphate phosphohydrolase (acid optimum), EC 3.1.3.-, 3.1.3.2
   H2O + flavin mononucleotide <-> riboflavin + phosphate  (intracellular)
   Genes: SU5_0324 or SU5_0394
   KEGG R00548

10. ATP:riboflavin 5'-phosphotransferase, EC 2.7.1.26
   H(+) + flavin mononucleotide + ADP <-> riboflavin + ATP  (intracellular)
   Genes: SU5_0681 or MetaCyc_GH9O_54_MONOMER
   KEGG R00549

11. 6,7-Dimethyl-8-(1-D-ribityl)lumazine:6,7-dimethyl-8-(1-D-ribityl)lumazine 2,3-butanediyltransferase, EC 2.5.1.9
   H(+) + riboflavin + 5-amino-6-(D-ribitylamino)uracil <-> H(+) + 2 6,7-dimethyl-8-(1-D-ribityl)lumazine  (intracellular)
   Genes: SU5_02040 or MetaCyc_GH9O_1895_MONOMER
   KEGG R00066

12. 5-amino-6-(D-ribitylamino)uracil butanedionetransferase, EC 2.5.1.78, 2.5.1.9
   H(+) + 6,7-dimethyl-8-(1-D-ribityl)lumazine + 2 H2O + phosphate <-> H(+) + 1-deoxy-L-glycero-tetrulose 4-phosphate + 5-amino-6-(D-ribitylamino)uracil  (intracellular)
   Genes: SU5_01109 or MetaCyc_GH9O_3159_MONOMER
   KEGG R04457

13. CTP:riboflavin 5'-phosphotransferase, EC 2.7.1.161
   H(+) + CDP + flavin mononucleotide <-> riboflavin + CTP(3-)  (intracellular)
   Genes: SU5_0681
   KEGG R08574

Subsystem: Riboflavin metabolism